Pathway: Metabolic pathways - Streptomyces pristinaespiralis (part 1 of 9)
KEGG pathway spri01100
Organism: Streptomyces pristinaespiralis (Prokaryotes > Bacteria > Actinomycetota > Streptomyces)
Derived from the reference map by orthology, which does not show that the pathway is active here.
Class: Pathway map

[beta-Oxidation (module M00087, complete in this genome)]
(1) Palmitoyl-CoA <=> trans-Hexadec-2-enoyl-CoA. Palmitoyl-CoA + FAD <=> trans-Hexadec-2-enoyl-CoA + FADH2 (R01279, EC 1.3.3.6, 1.3.8.7, 1.3.8.8). Catalysed by acyl-CoA oxidase: SPRI_0322, SPRI_7031; acyl-CoA dehydrogenase: SPRI_0399, SPRI_0405, SPRI_1833, SPRI_5854; long-chain-acyl-CoA dehydrogenase: SPRI_1038, SPRI_4773.
(2) trans-Hexadec-2-enoyl-CoA <=> (S)-3-Hydroxyhexadecanoyl-CoA. (S)-3-Hydroxyhexadecanoyl-CoA <=> trans-Hexadec-2-enoyl-CoA + H2O (R04738, EC 4.2.1.17). Catalysed by enoyl-CoA hydratase: SPRI_2415; 3-hydroxyacyl-CoA dehydrogenase / enoyl-CoA hydratase / 3-hydroxybutyryl-CoA epimerase: SPRI_1036.
(3) (S)-3-Hydroxyhexadecanoyl-CoA <=> 3-Oxopalmitoyl-CoA. (S)-3-Hydroxyhexadecanoyl-CoA + NAD+ <=> 3-Oxopalmitoyl-CoA + NADH + H+ (R04737, EC 1.1.1.35). Catalysed by 3-hydroxyacyl-CoA dehydrogenase / enoyl-CoA hydratase / 3-hydroxybutyryl-CoA epimerase: SPRI_1036.
(4) 3-Oxopalmitoyl-CoA <=> Tetradecanoyl-CoA + Acetyl-CoA. Tetradecanoyl-CoA + Acetyl-CoA <=> CoA + 3-Oxopalmitoyl-CoA (R03991, EC 2.3.1.16). Catalysed by acetyl-CoA acyltransferase: SPRI_5169, SPRI_5491, SPRI_1792.
(5) Tetradecanoyl-CoA <=> trans-Tetradec-2-enoyl-CoA. Tetradecanoyl-CoA + FAD <=> trans-Tetradec-2-enoyl-CoA + FADH2 (R03990, EC 1.3.3.6, 1.3.8.7, 1.3.8.8). Catalysed by acyl-CoA oxidase: SPRI_0322, SPRI_7031; acyl-CoA dehydrogenase: SPRI_0399, SPRI_0405, SPRI_1833, SPRI_5854; long-chain-acyl-CoA dehydrogenase: SPRI_1038, SPRI_4773.
(6) trans-Tetradec-2-enoyl-CoA <=> (S)-3-Hydroxytetradecanoyl-CoA. (S)-3-Hydroxytetradecanoyl-CoA <=> trans-Tetradec-2-enoyl-CoA + H2O (R04740, EC 4.2.1.17). Catalysed by enoyl-CoA hydratase: SPRI_2415; 3-hydroxyacyl-CoA dehydrogenase / enoyl-CoA hydratase / 3-hydroxybutyryl-CoA epimerase: SPRI_1036.
(7) (S)-3-Hydroxytetradecanoyl-CoA <=> 3-Oxotetradecanoyl-CoA. (S)-3-Hydroxytetradecanoyl-CoA + NAD+ <=> 3-Oxotetradecanoyl-CoA + NADH (R04739, EC 1.1.1.35). Catalysed by 3-hydroxyacyl-CoA dehydrogenase / enoyl-CoA hydratase / 3-hydroxybutyryl-CoA epimerase: SPRI_1036.
(8) 3-Oxotetradecanoyl-CoA <=> Lauroyl-CoA + Acetyl-CoA. Lauroyl-CoA + Acetyl-CoA <=> CoA + 3-Oxotetradecanoyl-CoA (R03858, EC 2.3.1.16). Catalysed by acetyl-CoA acyltransferase: SPRI_5169, SPRI_5491, SPRI_1792.
(9) Lauroyl-CoA <=> 2-trans-Dodecenoyl-CoA. Lauroyl-CoA + FAD <=> 2-trans-Dodecenoyl-CoA + FADH2 (R03857, EC 1.3.3.6, 1.3.8.7, 1.3.8.8). Catalysed by acyl-CoA oxidase: SPRI_0322, SPRI_7031; acyl-CoA dehydrogenase: SPRI_0399, SPRI_0405, SPRI_1833, SPRI_5854; long-chain-acyl-CoA dehydrogenase: SPRI_1038, SPRI_4773.
(10) 2-trans-Dodecenoyl-CoA <=> (S)-3-Hydroxydodecanoyl-CoA. (S)-3-Hydroxydodecanoyl-CoA <=> 2-trans-Dodecenoyl-CoA + H2O (R04170, EC 4.2.1.17). Catalysed by enoyl-CoA hydratase: SPRI_2415; 3-hydroxyacyl-CoA dehydrogenase / enoyl-CoA hydratase / 3-hydroxybutyryl-CoA epimerase: SPRI_1036.
(11) (S)-3-Hydroxydodecanoyl-CoA <=> 3-Oxododecanoyl-CoA. (S)-3-Hydroxydodecanoyl-CoA + NAD+ <=> 3-Oxododecanoyl-CoA + NADH + H+ (R04741, EC 1.1.1.35). Catalysed by 3-hydroxyacyl-CoA dehydrogenase / enoyl-CoA hydratase / 3-hydroxybutyryl-CoA epimerase: SPRI_1036.
(12) 3-Oxododecanoyl-CoA <=> Decanoyl-CoA + Acetyl-CoA. Decanoyl-CoA + Acetyl-CoA <=> CoA + 3-Oxododecanoyl-CoA (R04742, EC 2.3.1.16). Catalysed by acetyl-CoA acyltransferase: SPRI_5169, SPRI_5491, SPRI_1792.
(13) Decanoyl-CoA <=> trans-Dec-2-enoyl-CoA. Decanoyl-CoA + FAD <=> trans-Dec-2-enoyl-CoA + FADH2 (R04754, EC 1.3.3.6, 1.3.8.7, 1.3.8.8). Catalysed by acyl-CoA oxidase: SPRI_0322, SPRI_7031; acyl-CoA dehydrogenase: SPRI_0399, SPRI_0405, SPRI_1833, SPRI_5854; long-chain-acyl-CoA dehydrogenase: SPRI_1038, SPRI_4773.
(14) trans-Dec-2-enoyl-CoA <=> (S)-Hydroxydecanoyl-CoA. (S)-Hydroxydecanoyl-CoA <=> trans-Dec-2-enoyl-CoA + H2O (R04744, EC 4.2.1.17). Catalysed by enoyl-CoA hydratase: SPRI_2415; 3-hydroxyacyl-CoA dehydrogenase / enoyl-CoA hydratase / 3-hydroxybutyryl-CoA epimerase: SPRI_1036.
(15) (S)-Hydroxydecanoyl-CoA <=> 3-Oxodecanoyl-CoA. Reaction R04743. No gene is listed for this step.
(16) 3-Oxodecanoyl-CoA <=> Octanoyl-CoA + Acetyl-CoA. Octanoyl-CoA + Acetyl-CoA <=> CoA + 3-Oxodecanoyl-CoA (R03778, EC 2.3.1.16). Catalysed by acetyl-CoA acyltransferase: SPRI_5169, SPRI_5491, SPRI_1792.
(17) Octanoyl-CoA <=> trans-Oct-2-enoyl-CoA. Octanoyl-CoA + FAD <=> trans-Oct-2-enoyl-CoA + FADH2 (R03777, EC 1.3.3.6, 1.3.8.7, 1.3.8.8). Catalysed by acyl-CoA oxidase: SPRI_0322, SPRI_7031; acyl-CoA dehydrogenase: SPRI_0399, SPRI_0405, SPRI_1833, SPRI_5854; long-chain-acyl-CoA dehydrogenase: SPRI_1038, SPRI_4773.
(18) trans-Oct-2-enoyl-CoA <=> (S)-3-Hydroxyoctanoyl-CoA. (S)-3-Hydroxyoctanoyl-CoA <=> trans-Oct-2-enoyl-CoA + H2O (R04746, EC 4.2.1.17). Catalysed by enoyl-CoA hydratase: SPRI_2415; 3-hydroxyacyl-CoA dehydrogenase / enoyl-CoA hydratase / 3-hydroxybutyryl-CoA epimerase: SPRI_1036.
(19) (S)-3-Hydroxyoctanoyl-CoA <=> 3-Oxooctanoyl-CoA. (S)-3-Hydroxyoctanoyl-CoA + NAD+ <=> 3-Oxooctanoyl-CoA + NADH + H+ (R04745, EC 1.1.1.35). Catalysed by 3-hydroxyacyl-CoA dehydrogenase / enoyl-CoA hydratase / 3-hydroxybutyryl-CoA epimerase: SPRI_1036.
(20) 3-Oxooctanoyl-CoA <=> Hexanoyl-CoA + Acetyl-CoA. Hexanoyl-CoA + Acetyl-CoA <=> CoA + 3-Oxooctanoyl-CoA (R04747, EC 2.3.1.16). Catalysed by acetyl-CoA acyltransferase: SPRI_5169, SPRI_5491, SPRI_1792.
(21) Hexanoyl-CoA <=> trans-Hex-2-enoyl-CoA. Hexanoyl-CoA + FAD <=> trans-Hex-2-enoyl-CoA + FADH2 (R04751, EC 1.3.3.6, 1.3.8.7, 1.3.8.8). Catalysed by acyl-CoA oxidase: SPRI_0322, SPRI_7031; acyl-CoA dehydrogenase: SPRI_0399, SPRI_0405, SPRI_1833, SPRI_5854; long-chain-acyl-CoA dehydrogenase: SPRI_1038, SPRI_4773.
(22) trans-Hex-2-enoyl-CoA <=> (S)-Hydroxyhexanoyl-CoA. (S)-Hydroxyhexanoyl-CoA <=> trans-Hex-2-enoyl-CoA + H2O (R04749, EC 4.2.1.17). Catalysed by enoyl-CoA hydratase: SPRI_2415; 3-hydroxyacyl-CoA dehydrogenase / enoyl-CoA hydratase / 3-hydroxybutyryl-CoA epimerase: SPRI_1036.
(23) (S)-Hydroxyhexanoyl-CoA <=> 3-Oxohexanoyl-CoA. (S)-Hydroxyhexanoyl-CoA + NAD+ <=> 3-Oxohexanoyl-CoA + NADH + H+ (R04748, EC 1.1.1.35). Catalysed by 3-hydroxyacyl-CoA dehydrogenase / enoyl-CoA hydratase / 3-hydroxybutyryl-CoA epimerase: SPRI_1036.
(24) 3-Oxohexanoyl-CoA <=> Butanoyl-CoA + Acetyl-CoA. Acetyl-CoA + Butanoyl-CoA <=> CoA + 3-Oxohexanoyl-CoA (R01177, EC 2.3.1.16, 2.3.1.9). Catalysed by acetyl-CoA C-acetyltransferase: SPRI_1037, SPRI_1128, SPRI_2495, SPRI_4465, SPRI_5169, SPRI_5491, SPRI_6961; acetyl-CoA acyltransferase: SPRI_5169, SPRI_5491, SPRI_1792.
(25) Butanoyl-CoA <=> Crotonoyl-CoA. Butanoyl-CoA + FAD <=> FADH2 + Crotonoyl-CoA (R01175, EC 1.3.3.6, 1.3.8.7). Catalysed by acyl-CoA oxidase: SPRI_0322, SPRI_7031; acyl-CoA dehydrogenase: SPRI_0399, SPRI_0405, SPRI_1833, SPRI_5854.
(26) Crotonoyl-CoA <=> (S)-3-Hydroxybutanoyl-CoA. (S)-3-Hydroxybutanoyl-CoA <=> Crotonoyl-CoA + H2O (R03026, EC 4.2.1.17). Catalysed by enoyl-CoA hydratase: SPRI_2415; 3-hydroxyacyl-CoA dehydrogenase / enoyl-CoA hydratase / 3-hydroxybutyryl-CoA epimerase: SPRI_1036.
(27) (S)-3-Hydroxybutanoyl-CoA <=> Acetoacetyl-CoA. (S)-3-Hydroxybutanoyl-CoA + NAD+ <=> Acetoacetyl-CoA + NADH + H+ (R01975, EC 1.1.1.35). Catalysed by 3-hydroxyacyl-CoA dehydrogenase / enoyl-CoA hydratase / 3-hydroxybutyryl-CoA epimerase: SPRI_1036.
(28) Acetoacetyl-CoA <=> Acetyl-CoA. 2 Acetyl-CoA <=> CoA + Acetoacetyl-CoA (R00238, EC 2.3.1.16, 2.3.1.9). Catalysed by acetyl-CoA C-acetyltransferase: SPRI_1037, SPRI_1128, SPRI_2495, SPRI_4465, SPRI_5169, SPRI_5491, SPRI_6961; acetyl-CoA acyltransferase: SPRI_5169, SPRI_5491, SPRI_1792.

[Citrate cycle (TCA cycle, Krebs cycle) (module M00009, complete in this genome)]
(1) Acetyl-CoA + Oxaloacetate <=> Citrate. Citrate + CoA <=> Acetyl-CoA + H2O + Oxaloacetate (R00351, EC 2.3.3.1). Catalysed by citrate synthase: SPRI_4216, SPRI_4812.
(2) Citrate <=> Isocitrate. Citrate <=> cis-Aconitate + H2O (R01325, EC 4.2.1.3). Catalysed by aconitate hydratase A / 2-methylisocitrate dehydratase: SPRI_1818. Then: Isocitrate <=> cis-Aconitate + H2O (R01900, EC 4.2.1.3). Catalysed by aconitate hydratase A / 2-methylisocitrate dehydratase: SPRI_1818. Alternatively: Citrate <=> Isocitrate (R01324, EC 4.2.1.3). Catalysed by aconitate hydratase A / 2-methylisocitrate dehydratase: SPRI_1818.
(3) Isocitrate <=> 2-Oxoglutarate. Isocitrate + NADP+ <=> Oxalosuccinate + NADPH + H+ (R01899, EC 1.1.1.42). Catalysed by isocitrate dehydrogenase: SPRI_3067, SPRI_6612. Then: Oxalosuccinate <=> 2-Oxoglutarate + CO2 (R00268, EC 1.1.1.42). Catalysed by isocitrate dehydrogenase: SPRI_3067, SPRI_6612. Alternatively: Isocitrate + NADP+ <=> 2-Oxoglutarate + CO2 + NADPH + H+ (R00267, EC 1.1.1.42). Catalysed by isocitrate dehydrogenase: SPRI_3067, SPRI_6612.
(4) 2-Oxoglutarate + Enzyme N6-(lipoyl)lysine => [Dihydrolipoyllysine-residue succinyltransferase] S-succinyldihydrolipoyllysine. 2-Oxoglutarate + Thiamin diphosphate <=> 3-Carboxy-1-hydroxypropyl-ThPP + CO2 (R00621, EC 1.2.4.2). Catalysed by multifunctional 2-oxoglutarate metabolism enzyme: SPRI_2599. Then: 3-Carboxy-1-hydroxypropyl-ThPP + Enzyme N6-(lipoyl)lysine <=> [Dihydrolipoyllysine-residue succinyltransferase] S-succinyldihydrolipoyllysine + Thiamin diphosphate (R03316, EC 1.2.4.2). Catalysed by multifunctional 2-oxoglutarate metabolism enzyme: SPRI_2599. Alternatively: 2-Oxoglutarate + Enzyme N6-(lipoyl)lysine <=> [Dihydrolipoyllysine-residue succinyltransferase] S-succinyldihydrolipoyllysine + CO2 (R01700, EC 1.2.4.2). Catalysed by multifunctional 2-oxoglutarate metabolism enzyme: SPRI_2599.
(5) [Dihydrolipoyllysine-residue succinyltransferase] S-succinyldihydrolipoyllysine => Succinyl-CoA + Enzyme N6-(dihydrolipoyl)lysine. Succinyl-CoA + Enzyme N6-(dihydrolipoyl)lysine <=> CoA + [Dihydrolipoyllysine-residue succinyltransferase] S-succinyldihydrolipoyllysine (R02570, EC 2.3.1.61). Catalysed by multifunctional 2-oxoglutarate metabolism enzyme: SPRI_2599.
(6) Enzyme N6-(dihydrolipoyl)lysine <=> Enzyme N6-(lipoyl)lysine. Enzyme N6-(dihydrolipoyl)lysine + NAD+ <=> Enzyme N6-(lipoyl)lysine + NADH + H+ (R07618, EC 1.8.1.4). Catalysed by dihydrolipoyl dehydrogenase: SPRI_0819, SPRI_1688, SPRI_5319.
- Alternative to steps 4-5: 2-Oxoglutarate <=> Succinyl-CoA. 2 Reduced ferredoxin + Succinyl-CoA + CO2 + 2 H+ <=> 2 Oxidized ferredoxin + 2-Oxoglutarate + CoA (R01197, EC 1.2.7.11, 1.2.7.3). Catalysed by 2-oxoglutarate/2-oxoacid ferredoxin oxidoreductase subunit alpha: SPRI_3244; 2-oxoglutarate/2-oxoacid ferredoxin oxidoreductase subunit beta: SPRI_3245.
(7) Succinyl-CoA <=> Succinate. ATP + Succinate + CoA <=> ADP + Orthophosphate + Succinyl-CoA (R00405, EC 6.2.1.5). Catalysed by succinyl-CoA synthetase alpha subunit: SPRI_1229, SPRI_3080; succinyl-CoA synthetase beta subunit: SPRI_1230, SPRI_3081.
(8) Succinate <=> Fumarate. Quinone + Succinate <=> Hydroquinone + Fumarate (R02164, EC 1.3.5.1). Catalysed by succinate dehydrogenase flavoprotein subunit: SPRI_0754, SPRI_2772, SPRI_3030; succinate dehydrogenase iron-sulfur subunit: SPRI_0753, SPRI_2773, SPRI_3031; succinate dehydrogenase cytochrome b subunit: SPRI_0755, SPRI_3028; succinate dehydrogenase membrane anchor subunit: SPRI_3029.
(9) Fumarate <=> (S)-Malate. (S)-Malate <=> Fumarate + H2O (R01082, EC 4.2.1.2). Catalysed by fumarate hydratase, class I: SPRI_2823; fumarate hydratase, class II: SPRI_2827.
(10) (S)-Malate <=> Oxaloacetate. (S)-Malate + NAD+ <=> Oxaloacetate + NADH + H+ (R00342, EC 1.1.1.37). Catalysed by malate dehydrogenase: SPRI_3065.

[Pentose phosphate pathway (Pentose phosphate cycle) (module M00004, complete in this genome)]
(1) beta-D-Glucose 6-phosphate <=> D-Glucono-1,5-lactone 6-phosphate. beta-D-Glucose 6-phosphate + NADP+ <=> D-Glucono-1,5-lactone 6-phosphate + NADPH + H+ (R02736, EC 1.1.1.363, 1.1.1.49). Catalysed by glucose-6-phosphate 1-dehydrogenase: SPRI_0212, SPRI_5598, SPRI_6650, SPRI_7141. Alternatively: beta-D-Glucose 6-phosphate + NAD+ <=> D-Glucono-1,5-lactone 6-phosphate + NADH + H+ (R10907, EC 1.1.1.363). Catalysed by glucose-6-phosphate 1-dehydrogenase: SPRI_0212, SPRI_5598, SPRI_6650, SPRI_7141.
(2) D-Glucono-1,5-lactone 6-phosphate <=> 6-Phospho-D-gluconate. D-Glucono-1,5-lactone 6-phosphate + H2O <=> 6-Phospho-D-gluconate (R02035, EC 3.1.1.31). Catalysed by 6-phosphogluconolactonase: SPRI_5596; 6-phosphogluconolactonase: SPRI_1697.
(3) 6-Phospho-D-gluconate <=> D-Ribulose 5-phosphate. 6-Phospho-D-gluconate + NADP+ <=> D-Ribulose 5-phosphate + CO2 + NADPH + H+ (R01528, EC 1.1.1.44). Catalysed by 6-phosphogluconate dehydrogenase: SPRI_0797, SPRI_3782. Alternatively: 6-Phospho-D-gluconate + NAD+ <=> D-Ribulose 5-phosphate + CO2 + NADH + H+ (R10221, EC 1.1.1.343). Catalysed by 6-phosphogluconate dehydrogenase: SPRI_0797, SPRI_3782.
(4) D-Ribulose 5-phosphate <=> D-Xylulose 5-phosphate (R01529, EC 5.1.3.1). Catalysed by ribulose-phosphate 3-epimerase: SPRI_6100.
(5) From the product of step 3: D-Ribulose 5-phosphate <=> D-Ribose 5-phosphate. D-Ribose 5-phosphate <=> D-Ribulose 5-phosphate (R01056, EC 5.3.1.6). Catalysed by ribose 5-phosphate isomerase B: SPRI_4885.
(6) D-Ribose 5-phosphate + D-Xylulose 5-phosphate <=> Sedoheptulose 7-phosphate + D-Glyceraldehyde 3-phosphate. Sedoheptulose 7-phosphate + D-Glyceraldehyde 3-phosphate <=> D-Ribose 5-phosphate + D-Xylulose 5-phosphate (R01641, EC 2.2.1.1). Catalysed by transketolase: SPRI_0945, SPRI_3640, SPRI_3641, SPRI_5600, SPRI_6911.
(7) Sedoheptulose 7-phosphate + D-Glyceraldehyde 3-phosphate <=> D-Erythrose 4-phosphate + D-Fructose 6-phosphate (R08575, EC 2.2.1.2). Catalysed by transaldolase: SPRI_5599.
(8) D-Erythrose 4-phosphate + D-Xylulose 5-phosphate <=> D-Fructose 6-phosphate + D-Glyceraldehyde 3-phosphate. D-Fructose 6-phosphate + D-Glyceraldehyde 3-phosphate <=> D-Erythrose 4-phosphate + D-Xylulose 5-phosphate (R01067, EC 2.2.1.1). Catalysed by transketolase: SPRI_0945, SPRI_3640, SPRI_3641, SPRI_5600, SPRI_6911.
(9) D-Fructose 6-phosphate <=> alpha-D-Glucose 6-phosphate. alpha-D-Glucose 6-phosphate <=> D-Fructose 6-phosphate (R13199, EC 5.3.1.9). Catalysed by glucose-6-phosphate isomerase: SPRI_5587.
(10) alpha-D-Glucose 6-phosphate <=> beta-D-Glucose 6-phosphate (R02739, EC 5.3.1.9). Catalysed by glucose-6-phosphate isomerase: SPRI_5587.

[Valine/isoleucine biosynthesis, pyruvate => valine / 2-oxobutanoate => isoleucine (module M00019, complete in this genome)]
(1) Pyruvate <=> (S)-2-Acetolactate. (S)-2-Acetolactate + CO2 <=> 2 Pyruvate (R00226, EC 2.2.1.6). Catalysed by acetolactate synthase I/II/III large subunit: SPRI_2358, SPRI_4779, SPRI_6552; acetolactate synthase I/III small subunit: SPRI_2357.
(2) (S)-2-Acetolactate <=> 3-Hydroxy-3-methyl-2-oxobutanoic acid (R05071, EC 1.1.1.86). Catalysed by ketol-acid reductoisomerase: SPRI_2356.
(3) 3-Hydroxy-3-methyl-2-oxobutanoic acid => (R)-2,3-Dihydroxy-3-methylbutanoate. (R)-2,3-Dihydroxy-3-methylbutanoate + NADP+ <=> 3-Hydroxy-3-methyl-2-oxobutanoic acid + NADPH + H+ (R04440, EC 1.1.1.86). Catalysed by ketol-acid reductoisomerase: SPRI_2356.
- Alternative to steps 2-3: (S)-2-Acetolactate => (R)-2,3-Dihydroxy-3-methylbutanoate. (R)-2,3-Dihydroxy-3-methylbutanoate + NADP+ <=> (S)-2-Acetolactate + NADPH + H+ (R04439, EC 1.1.1.86). Catalysed by ketol-acid reductoisomerase: SPRI_2356.
(4) (R)-2,3-Dihydroxy-3-methylbutanoate <=> 3-Methyl-2-oxobutanoic acid. (R)-2,3-Dihydroxy-3-methylbutanoate <=> 3-Methyl-2-oxobutanoic acid + H2O (R04441, EC 4.2.1.9). Catalysed by dihydroxy-acid dehydratase: SPRI_3376.
(5) 3-Methyl-2-oxobutanoic acid <=> L-Valine. L-Valine + 2-Oxoglutarate <=> 3-Methyl-2-oxobutanoic acid + L-Glutamate (R01214, EC 2.6.1.42). Catalysed by branched-chain amino acid aminotransferase: SPRI_2341, SPRI_6019.
(6) New starting compound: 2-Oxobutanoate <=> (S)-2-Aceto-2-hydroxybutanoate. Pyruvate + 2-Oxobutanoate <=> (S)-2-Aceto-2-hydroxybutanoate + CO2 (R08648, EC 2.2.1.6). Catalysed by acetolactate synthase I/II/III large subunit: SPRI_2358, SPRI_4779, SPRI_6552; acetolactate synthase I/III small subunit: SPRI_2357.
(7) (S)-2-Aceto-2-hydroxybutanoate <=> (R)-3-Hydroxy-3-methyl-2-oxopentanoate (R05069, EC 1.1.1.86). Catalysed by ketol-acid reductoisomerase: SPRI_2356.
(8) (R)-3-Hydroxy-3-methyl-2-oxopentanoate => (R)-2,3-Dihydroxy-3-methylpentanoate. (R)-2,3-Dihydroxy-3-methylpentanoate + NADP+ <=> (R)-3-Hydroxy-3-methyl-2-oxopentanoate + NADPH + H+ (R05068, EC 1.1.1.86). Catalysed by ketol-acid reductoisomerase: SPRI_2356.
(9) (R)-2,3-Dihydroxy-3-methylpentanoate <=> (S)-3-Methyl-2-oxopentanoic acid. (R)-2,3-Dihydroxy-3-methylpentanoate <=> (S)-3-Methyl-2-oxopentanoic acid + H2O (R05070, EC 4.2.1.9). Catalysed by dihydroxy-acid dehydratase: SPRI_3376.
(10) (S)-3-Methyl-2-oxopentanoic acid <=> L-Isoleucine. L-Isoleucine + 2-Oxoglutarate <=> (S)-3-Methyl-2-oxopentanoic acid + L-Glutamate (R02199, EC 2.6.1.42). Catalysed by branched-chain amino acid aminotransferase: SPRI_2341, SPRI_6019.

[De novo purine biosynthesis, PRPP + glutamine => IMP (module M00048, complete in this genome)]
(1) 5-Phospho-alpha-D-ribose 1-diphosphate + L-Glutamine <=> 5-Phosphoribosylamine. 5-Phosphoribosylamine + Diphosphate + L-Glutamate <=> L-Glutamine + 5-Phospho-alpha-D-ribose 1-diphosphate + H2O (R01072, EC 2.4.2.14). Catalysed by amidophosphoribosyltransferase: SPRI_3937.
(2) 5-Phosphoribosylamine <=> 5'-Phosphoribosylglycinamide. ATP + 5-Phosphoribosylamine + Glycine <=> ADP + Orthophosphate + 5'-Phosphoribosylglycinamide (R04144, EC 6.3.4.13). Catalysed by phosphoribosylamine---glycine ligase: SPRI_3925.
(3) 5'-Phosphoribosylglycinamide <=> 5'-Phosphoribosyl-N-formylglycinamide. 10-Formyltetrahydrofolate + 5'-Phosphoribosylglycinamide <=> Tetrahydrofolate + 5'-Phosphoribosyl-N-formylglycinamide (R04325, EC 2.1.2.2). Catalysed by phosphoribosylglycinamide formyltransferase 1: SPRI_3076.
(4) 5'-Phosphoribosyl-N-formylglycinamide <=> 2-(Formamido)-N1-(5'-phosphoribosyl)acetamidine. ATP + 5'-Phosphoribosyl-N-formylglycinamide + L-Glutamine + H2O <=> ADP + Orthophosphate + 2-(Formamido)-N1-(5'-phosphoribosyl)acetamidine + L-Glutamate (R04463, EC 6.3.5.3). Catalysed by phosphoribosylformylglycinamidine synthase subunit PurS: SPRI_3930; phosphoribosylformylglycinamidine synthase subunit PurQ / glutaminase: SPRI_3931; phosphoribosylformylglycinamidine synthase subunit PurL: SPRI_3932.
(5) 2-(Formamido)-N1-(5'-phosphoribosyl)acetamidine <=> Aminoimidazole ribotide. ATP + 2-(Formamido)-N1-(5'-phosphoribosyl)acetamidine <=> ADP + Orthophosphate + Aminoimidazole ribotide (R04208, EC 6.3.3.1). Catalysed by phosphoribosylformylglycinamidine cyclo-ligase: SPRI_3938.
(6) Aminoimidazole ribotide <=> 5-Carboxyamino-1-(5-phospho-D-ribosyl)imidazole. ATP + Aminoimidazole ribotide + HCO3- <=> ADP + Orthophosphate + 5-Carboxyamino-1-(5-phospho-D-ribosyl)imidazole (R07404, EC 6.3.4.18). Catalysed by 5-(carboxyamino)imidazole ribonucleotide synthase: SPRI_4499.
(7) 5-Carboxyamino-1-(5-phospho-D-ribosyl)imidazole <=> 1-(5-Phospho-D-ribosyl)-5-amino-4-imidazolecarboxylate (R07405, EC 5.4.99.18). Catalysed by 5-(carboxyamino)imidazole ribonucleotide mutase: SPRI_4500.
(8) 1-(5-Phospho-D-ribosyl)-5-amino-4-imidazolecarboxylate <=> 1-(5'-Phosphoribosyl)-5-amino-4-(N-succinocarboxamide)-imidazole. ATP + 1-(5-Phospho-D-ribosyl)-5-amino-4-imidazolecarboxylate + L-Aspartate <=> ADP + Orthophosphate + 1-(5'-Phosphoribosyl)-5-amino-4-(N-succinocarboxamide)-imidazole (R04591, EC 6.3.2.6). Catalysed by phosphoribosylaminoimidazole-succinocarboxamide synthase: SPRI_3928.
(9) 1-(5'-Phosphoribosyl)-5-amino-4-(N-succinocarboxamide)-imidazole <=> 1-(5'-Phosphoribosyl)-5-amino-4-imidazolecarboxamide. 1-(5'-Phosphoribosyl)-5-amino-4-(N-succinocarboxamide)-imidazole <=> Fumarate + 1-(5'-Phosphoribosyl)-5-amino-4-imidazolecarboxamide (R04559, EC 4.3.2.2). Catalysed by adenylosuccinate lyase: SPRI_6278.
(10) 1-(5'-Phosphoribosyl)-5-amino-4-imidazolecarboxamide <=> 1-(5'-Phosphoribosyl)-5-formamido-4-imidazolecarboxamide. 10-Formyltetrahydrofolate + 1-(5'-Phosphoribosyl)-5-amino-4-imidazolecarboxamide <=> Tetrahydrofolate + 1-(5'-Phosphoribosyl)-5-formamido-4-imidazolecarboxamide (R04560, EC 2.1.2.3). Catalysed by phosphoribosylaminoimidazolecarboxamide formyltransferase / IMP cyclohydrolase: SPRI_3075.
(11) 1-(5'-Phosphoribosyl)-5-formamido-4-imidazolecarboxamide <=> IMP. IMP + H2O <=> 1-(5'-Phosphoribosyl)-5-formamido-4-imidazolecarboxamide (R01127, EC 3.5.4.10). Catalysed by phosphoribosylaminoimidazolecarboxamide formyltransferase / IMP cyclohydrolase: SPRI_3075.

[Glycolysis (Embden-Meyerhof pathway), glucose => pyruvate (module M00001, complete in this genome)]
(1) alpha-D-Glucose <=> alpha-D-Glucose 6-phosphate. ATP + alpha-D-Glucose <=> ADP + alpha-D-Glucose 6-phosphate (R01786, EC 2.7.1.2). Catalysed by glucokinase: SPRI_0553, SPRI_1413, SPRI_4101, SPRI_5373, SPRI_6319, SPRI_6411. Alternatively: Polyphosphate + alpha-D-Glucose <=> Polyphosphate + alpha-D-Glucose 6-phosphate (R02189, EC 2.7.1.63). Catalysed by polyphosphate glucokinase: SPRI_2811.
(2) alpha-D-Glucose 6-phosphate <=> D-Fructose 6-phosphate. Reaction R13199 (SPRI_5587), as in step 9 of module M00004.
(3) D-Fructose 6-phosphate <=> D-Fructose 1,6-bisphosphate. ATP + D-Fructose 6-phosphate <=> ADP + D-Fructose 1,6-bisphosphate (R00756, EC 2.7.1.11). Catalysed by ATP-dependent phosphofructokinase / diphosphate-dependent phosphofructokinase: SPRI_2465, SPRI_5380, SPRI_6334.
(4) D-Fructose 1,6-bisphosphate <=> Glycerone phosphate + D-Glyceraldehyde 3-phosphate (R01068, EC 4.1.2.13). Catalysed by fructose-bisphosphate aldolase, class II: SPRI_0508, SPRI_3596.
(5) Glycerone phosphate <=> D-Glyceraldehyde 3-phosphate. D-Glyceraldehyde 3-phosphate <=> Glycerone phosphate (R01015, EC 5.3.1.1). Catalysed by triosephosphate isomerase (TIM): SPRI_5584.
(6) D-Glyceraldehyde 3-phosphate <=> 3-Phospho-D-glyceroyl phosphate. D-Glyceraldehyde 3-phosphate + Orthophosphate + NAD+ <=> 3-Phospho-D-glyceroyl phosphate + NADH + H+ (R01061, EC 1.2.1.12). Catalysed by glyceraldehyde 3-phosphate dehydrogenase (phosphorylating): SPRI_5582, SPRI_6547.
(7) 3-Phospho-D-glyceroyl phosphate <=> 3-Phospho-D-glycerate. ATP + 3-Phospho-D-glycerate <=> ADP + 3-Phospho-D-glyceroyl phosphate (R01512, EC 2.7.2.3). Catalysed by phosphoglycerate kinase: SPRI_5583.
(8) 3-Phospho-D-glycerate <=> 2-Phospho-D-glycerate. 2-Phospho-D-glycerate <=> 3-Phospho-D-glycerate (R01518, EC 5.4.2.11). Catalysed by 2,3-bisphosphoglycerate-dependent phosphoglycerate mutase: SPRI_4058.
(9) 2-Phospho-D-glycerate <=> Phosphoenolpyruvate. 2-Phospho-D-glycerate <=> Phosphoenolpyruvate + H2O (R00658, EC 4.2.1.11). Catalysed by enolase 1/2/3: SPRI_0700, SPRI_4452.
(10) Phosphoenolpyruvate <=> Pyruvate. ATP + Pyruvate <=> ADP + Phosphoenolpyruvate (R00200, EC 2.7.1.40). Catalysed by pyruvate kinase: SPRI_2468, SPRI_5515.

[Histidine biosynthesis, PRPP => histidine (module M00026, complete in this genome)]
(1) 5-Phospho-alpha-D-ribose 1-diphosphate <=> 1-(5-Phospho-D-ribosyl)-ATP. 1-(5-Phospho-D-ribosyl)-ATP + Diphosphate <=> ATP + 5-Phospho-alpha-D-ribose 1-diphosphate (R01071, EC 2.4.2.17). Catalysed by ATP phosphoribosyltransferase: SPRI_6123.
(2) 1-(5-Phospho-D-ribosyl)-ATP <=> Phosphoribosyl-AMP. 1-(5-Phospho-D-ribosyl)-ATP + H2O <=> Phosphoribosyl-AMP + Diphosphate (R04035, EC 3.6.1.31). Catalysed by phosphoribosyl-ATP pyrophosphohydrolase: SPRI_6122.
(3) Phosphoribosyl-AMP <=> 5-(5-Phospho-D-ribosylaminoformimino)-1-(5-phosphoribosyl)-imidazole-4-carboxamide. Phosphoribosyl-AMP + H2O <=> 5-(5-Phospho-D-ribosylaminoformimino)-1-(5-phosphoribosyl)-imidazole-4-carboxamide (R04037, EC 3.5.4.19). Catalysed by phosphoribosyl-AMP cyclohydrolase: SPRI_5464.
(4) 5-(5-Phospho-D-ribosylaminoformimino)-1-(5-phosphoribosyl)-imidazole-4-carboxamide <=> N-(5'-Phospho-D-1'-ribulosylformimino)-5-amino-1-(5''-phospho-D-ribosyl)-4-imidazolecarboxamide (R04640, EC 5.3.1.16). Catalysed by phosphoribosyl isomerase A: SPRI_5456.
(5) N-(5'-Phospho-D-1'-ribulosylformimino)-5-amino-1-(5''-phospho-D-ribosyl)-4-imidazolecarboxamide <=> D-erythro-1-(Imidazol-4-yl)glycerol 3-phosphate. N-(5'-Phospho-D-1'-ribulosylformimino)-5-amino-1-(5''-phospho-D-ribosyl)-4-imidazolecarboxamide + L-Glutamine <=> D-erythro-1-(Imidazol-4-yl)glycerol 3-phosphate + 1-(5'-Phosphoribosyl)-5-amino-4-imidazolecarboxamide + L-Glutamate (R04558, EC 4.3.2.10). Catalysed by imidazole glycerol-phosphate synthase subunit HisF: SPRI_5458; imidazole glycerol-phosphate synthase subunit HisH: SPRI_5455.
(6) D-erythro-1-(Imidazol-4-yl)glycerol 3-phosphate <=> 3-(Imidazol-4-yl)-2-oxopropyl phosphate. D-erythro-1-(Imidazol-4-yl)glycerol 3-phosphate <=> 3-(Imidazol-4-yl)-2-oxopropyl phosphate + H2O (R03457, EC 4.2.1.19). Catalysed by imidazoleglycerol-phosphate dehydratase: SPRI_5453.
(7) 3-(Imidazol-4-yl)-2-oxopropyl phosphate <=> L-Histidinol phosphate. L-Histidinol phosphate + 2-Oxoglutarate <=> 3-(Imidazol-4-yl)-2-oxopropyl phosphate + L-Glutamate (R03243, EC 2.6.1.9). Catalysed by histidinol-phosphate aminotransferase: SPRI_3844, SPRI_5452, SPRI_5666.
(8) L-Histidinol phosphate <=> L-Histidinol. L-Histidinol phosphate + H2O <=> L-Histidinol + Orthophosphate (R03013, EC 3.1.3.15). Catalysed by histidinol-phosphatase: SPRI_2664.
(9) L-Histidinol <=> L-Histidinal. L-Histidinol + NAD+ <=> L-Histidinal + NADH + H+ (R03012, EC 1.1.1.23). Catalysed by histidinol dehydrogenase: SPRI_5451.
(10) L-Histidinal <=> L-Histidine. L-Histidinal + H2O + NAD+ <=> L-Histidine + NADH + H+ (R01163, EC 1.1.1.23). Catalysed by histidinol dehydrogenase: SPRI_5451.

[Lysine biosynthesis, succinyl-DAP pathway, aspartate => lysine (module M00016, complete in this genome)]
(1) L-Aspartate <=> 4-Phospho-L-aspartate. ATP + L-Aspartate <=> ADP + 4-Phospho-L-aspartate (R00480, EC 2.7.2.4). Catalysed by aspartate kinase: SPRI_3467, SPRI_3562.
(2) 4-Phospho-L-aspartate <=> L-Aspartate 4-semialdehyde. L-Aspartate 4-semialdehyde + Orthophosphate + NADP+ <=> 4-Phospho-L-aspartate + NADPH + H+ (R02291, EC 1.2.1.11). Catalysed by aspartate-semialdehyde dehydrogenase: SPRI_3468, SPRI_3561, SPRI_4875.
(3) L-Aspartate 4-semialdehyde <=> (2S,4S)-4-Hydroxy-2,3,4,5-tetrahydrodipicolinate. L-Aspartate 4-semialdehyde + Pyruvate <=> (2S,4S)-4-Hydroxy-2,3,4,5-tetrahydrodipicolinate + H2O (R10147, EC 4.3.3.7). Catalysed by 4-hydroxy-tetrahydrodipicolinate synthase: SPRI_0866, SPRI_2158, SPRI_5620, SPRI_6320, SPRI_6330.
(4) (2S,4S)-4-Hydroxy-2,3,4,5-tetrahydrodipicolinate <=> 2,3,4,5-Tetrahydrodipicolinate. 2,3,4,5-Tetrahydrodipicolinate + NAD+ + H2O <=> (2S,4S)-4-Hydroxy-2,3,4,5-tetrahydrodipicolinate + NADH + H+ (R04198, EC 1.17.1.8). Catalysed by 4-hydroxy-tetrahydrodipicolinate reductase: SPRI_2163. Alternatively: 2,3,4,5-Tetrahydrodipicolinate + NADP+ + H2O <=> (2S,4S)-4-Hydroxy-2,3,4,5-tetrahydrodipicolinate + NADPH + H+ (R04199, EC 1.17.1.8). Catalysed by 4-hydroxy-tetrahydrodipicolinate reductase: SPRI_2163.
(5) 2,3,4,5-Tetrahydrodipicolinate <=> N-Succinyl-2-L-amino-6-oxoheptanedioate. Succinyl-CoA + 2,3,4,5-Tetrahydrodipicolinate + H2O <=> CoA + N-Succinyl-2-L-amino-6-oxoheptanedioate (R04365, EC 2.3.1.117). Catalysed by 2,3,4,5-tetrahydropyridine-2,6-dicarboxylate N-succinyltransferase: SPRI_5618.
(6) N-Succinyl-2-L-amino-6-oxoheptanedioate <=> N-Succinyl-LL-2,6-diaminoheptanedioate. N-Succinyl-LL-2,6-diaminoheptanedioate + 2-Oxoglutarate <=> N-Succinyl-2-L-amino-6-oxoheptanedioate + L-Glutamate (R04475, EC 2.6.1.17). Catalysed by acetylornithine/N-succinyldiaminopimelate aminotransferase: SPRI_5985; N-succinyldiaminopimelate aminotransferase: SPRI_3602.
(7) N-Succinyl-LL-2,6-diaminoheptanedioate <=> LL-2,6-Diaminoheptanedioate. N-Succinyl-LL-2,6-diaminoheptanedioate + H2O <=> Succinate + LL-2,6-Diaminoheptanedioate (R02734, EC 3.5.1.18). Catalysed by succinyl-diaminopimelate desuccinylase: SPRI_2738.
(8) LL-2,6-Diaminoheptanedioate <=> meso-2,6-Diaminoheptanedioate (R02735, EC 5.1.1.7). Catalysed by diaminopimelate epimerase: SPRI_2113.
(9) meso-2,6-Diaminoheptanedioate <=> L-Lysine. meso-2,6-Diaminoheptanedioate <=> L-Lysine + CO2 (R00451, EC 4.1.1.20). Catalysed by diaminopimelate decarboxylase: SPRI_2537, SPRI_4477.

[Heme biosynthesis, plants and bacteria, glutamate => heme (module M00121, complete in this genome)]
(1) L-Glutamate <=> L-Glutamyl-tRNA(Glu). tRNA(Glu) + L-Glutamate + ATP <=> L-Glutamyl-tRNA(Glu) + Diphosphate + AMP (R05578, EC 6.1.1.17). Catalysed by glutamyl-tRNA synthetase: SPRI_2311.
(2) L-Glutamyl-tRNA(Glu) <=> (S)-4-Amino-5-oxopentanoate. L-Glutamyl-tRNA(Glu) + NADPH + H+ <=> (S)-4-Amino-5-oxopentanoate + tRNA(Glu) + NADP+ (R04109, EC 1.2.1.70). Catalysed by glutamyl-tRNA reductase: SPRI_3355.
(3) (S)-4-Amino-5-oxopentanoate <=> 5-Aminolevulinate. 5-Aminolevulinate <=> (S)-4-Amino-5-oxopentanoate (R02272, EC 5.4.3.8). Catalysed by glutamate-1-semialdehyde 2,1-aminomutase: SPRI_2019, SPRI_3321.
(4) 5-Aminolevulinate <=> Porphobilinogen. 2 5-Aminolevulinate <=> Porphobilinogen + 2 H2O (R00036, EC 4.2.1.24). Catalysed by porphobilinogen synthase: SPRI_3351.
(5) Porphobilinogen <=> Hydroxymethylbilane. 4 Porphobilinogen + H2O <=> Hydroxymethylbilane + 4 Ammonia (R00084, EC 2.5.1.61). Catalysed by hydroxymethylbilane synthase: SPRI_0557, SPRI_3354.
(6) Hydroxymethylbilane <=> Uroporphyrinogen III. Hydroxymethylbilane <=> Uroporphyrinogen III + H2O (R03165, EC 4.2.1.75). Catalysed by uroporphyrinogen-III synthase: SPRI_4584; uroporphyrinogen III methyltransferase / synthase: SPRI_3353.
(7) Uroporphyrinogen III <=> Coproporphyrinogen III. Uroporphyrinogen III <=> Coproporphyrinogen III + 4 CO2 (R03197, EC 4.1.1.37). Catalysed by uroporphyrinogen decarboxylase: SPRI_1786.
(8) Coproporphyrinogen III <=> Protoporphyrinogen IX. Coproporphyrinogen III + 2 S-Adenosyl-L-methionine <=> Protoporphyrinogen IX + 2 CO2 + 2 L-Methionine + 2 5'-Deoxyadenosine (R06895, EC 1.3.98.3). Catalysed by oxygen-independent coproporphyrinogen III oxidase: SPRI_0971.
(9) Protoporphyrinogen IX <=> Protoporphyrin. Protoporphyrinogen IX + 3 Oxygen <=> Protoporphyrin + 3 Hydrogen peroxide (R03222, EC 1.3.3.4). Catalysed by protoporphyrinogen/coproporphyrinogen III oxidase: SPRI_1782.
(10) Protoporphyrin <=> Heme. Protoporphyrin + Fe2+ <=> Heme + 2 H+ (R00310, EC 4.98.1.1). Catalysed by protoporphyrin/coproporphyrin ferrochelatase: SPRI_2047.

[Cobalamin biosynthesis, cobyrinate a,c-diamide => cobalamin (module M00122, complete in this genome)]
(1) Cob(II)yrinate a,c diamide <=> Adenosyl cobyrinate a,c diamide. 2 ATP + 2 Cob(II)yrinate a,c diamide + [Reduced NADPH---hemoprotein reductase] <=> 2 Triphosphate + 2 Adenosyl cobyrinate a,c diamide + [Oxidized NADPH---hemoprotein reductase] (R12184, EC 2.5.1.17). Catalysed by cob(I)alamin adenosyltransferase: SPRI_2510; cob(I)alamin adenosyltransferase: SPRI_5670.
(2) Adenosyl cobyrinate a,c diamide <=> Adenosyl cobyrinate hexaamide. Adenosyl cobyrinate a,c diamide + 4 L-Glutamine + 4 ATP + 4 H2O <=> Adenosyl cobyrinate hexaamide + 4 L-Glutamate + 4 Orthophosphate + 4 ADP (R05225, EC 6.3.5.10). Catalysed by adenosylcobyric acid synthase: SPRI_5672.
